Transport in an organism or community that the file does not name (part 1 of 20)
Subsystem of EColiCore2 (ECC2) (klamt-lab/CommModelPy), a genome-scale metabolic model of an organism or community that the file does not name. It holds 2414 reactions.
The model file names no subsystems; reactions are grouped by the subsystem or pathway that their identifiers have in BiGG, VMH, KEGG or MetaCyc, so a group may be only a fragment of its pathway.

reaction | equation | compartment | EC | gene rule | PMID
Exchange for dttp_c_ecoli1 from single species ecoli1 to exchange compartment | dTTP [internal_Species] + EXCHG_ecoli1_dttp_c_to_dttp_PSEUDOMET_REV [exchg] => Exchange compartment metabolite dttp [exchange] + EXCHG_ecoli1_dttp_c_to_dttp_PSEUDOMET_FWD [exchg] | several | - | - | - Closed in the default model.
dttp_c_to_dttp_PSEUDOREAC2_FWD_ecoli1 | EXCHG_ecoli1_dttp_c_to_dttp_PSEUDOMET_FWD [exchg] + 0.333333 H2O [internal_Species] + 0.333333 ATP [internal_Species] => 0.333333 ADP [internal_Species] + 0.333333 H+ [internal_Species] + 0.333333 Phosphate [internal_Species] | several | - | - | -
Exchange for acald_c_ecoli1 from single species ecoli1 to exchange compartment | Acetaldehyde [internal_Species] + EXCHG_ecoli1_acald_c_to_acald_PSEUDOMET_REV [exchg] => Exchange compartment metabolite acald [exchange] + EXCHG_ecoli1_acald_c_to_acald_PSEUDOMET_FWD [exchg] | several | - | - | - Closed in the default model.
acald_c_to_acald_PSEUDOREAC2_FWD_ecoli1 | EXCHG_ecoli1_acald_c_to_acald_PSEUDOMET_FWD [exchg] + 0.333333 H2O [internal_Species] + 0.333333 ATP [internal_Species] => 0.333333 ADP [internal_Species] + 0.333333 H+ [internal_Species] + 0.333333 Phosphate [internal_Species] | several | - | - | -
Exchange for phom_c_ecoli1 from single species ecoli1 to exchange compartment | O-Phospho-L-homoserine [internal_Species] + EXCHG_ecoli1_phom_c_to_phom_PSEUDOMET_REV [exchg] => Exchange compartment metabolite phom [exchange] + EXCHG_ecoli1_phom_c_to_phom_PSEUDOMET_FWD [exchg] | several | - | - | - Closed in the default model.
phom_c_to_phom_PSEUDOREAC2_FWD_ecoli1 | EXCHG_ecoli1_phom_c_to_phom_PSEUDOMET_FWD [exchg] + 0.333333 H2O [internal_Species] + 0.333333 ATP [internal_Species] => 0.333333 ADP [internal_Species] + 0.333333 H+ [internal_Species] + 0.333333 Phosphate [internal_Species] | several | - | - | -
Exchange for fe3_p_ecoli1 from single species ecoli1 to exchange compartment | Fe3+ [internal_Species] <=> Exchange compartment metabolite fe3 [exchange] | several | - | - | -
Exchange for fe3_p_ecoli2 from single species ecoli2 to exchange compartment | Fe3+ [internal_Species] <=> Exchange compartment metabolite fe3 [exchange] | several | - | - | -
Exchange for scl_c_ecoli1 from single species ecoli1 to exchange compartment | sirohydrochlorin [internal_Species] + EXCHG_ecoli1_scl_c_to_scl_PSEUDOMET_REV [exchg] => Exchange compartment metabolite scl [exchange] + EXCHG_ecoli1_scl_c_to_scl_PSEUDOMET_FWD [exchg] | several | - | - | - Closed in the default model.
scl_c_to_scl_PSEUDOREAC2_FWD_ecoli1 | EXCHG_ecoli1_scl_c_to_scl_PSEUDOMET_FWD [exchg] + 0.333333 H2O [internal_Species] + 0.333333 ATP [internal_Species] => 0.333333 ADP [internal_Species] + 0.333333 H+ [internal_Species] + 0.333333 Phosphate [internal_Species] | several | - | - | -
Exchange for ckdo_c_ecoli1 from single species ecoli1 to exchange compartment | CMP-3-deoxy-D-manno-octulosonate [internal_Species] + EXCHG_ecoli1_ckdo_c_to_ckdo_PSEUDOMET_REV [exchg] => Exchange compartment metabolite ckdo [exchange] + EXCHG_ecoli1_ckdo_c_to_ckdo_PSEUDOMET_FWD [exchg] | several | - | - | - Closed in the default model.
ckdo_c_to_ckdo_PSEUDOREAC2_FWD_ecoli1 | EXCHG_ecoli1_ckdo_c_to_ckdo_PSEUDOMET_FWD [exchg] + 0.333333 H2O [internal_Species] + 0.333333 ATP [internal_Species] => 0.333333 ADP [internal_Species] + 0.333333 H+ [internal_Species] + 0.333333 Phosphate [internal_Species] | several | - | - | -
Exchange for pyr_c_ecoli1 from single species ecoli1 to exchange compartment | Pyruvate [internal_Species] + EXCHG_ecoli1_pyr_c_to_pyr_PSEUDOMET_REV [exchg] => Exchange compartment metabolite pyr [exchange] + EXCHG_ecoli1_pyr_c_to_pyr_PSEUDOMET_FWD [exchg] | several | - | - | - Closed in the default model.
pyr_c_to_pyr_PSEUDOREAC2_FWD_ecoli1 | EXCHG_ecoli1_pyr_c_to_pyr_PSEUDOMET_FWD [exchg] + 0.333333 H2O [internal_Species] + 0.333333 ATP [internal_Species] => 0.333333 ADP [internal_Species] + 0.333333 H+ [internal_Species] + 0.333333 Phosphate [internal_Species] | several | - | - | -
Exchange for forBIO_c_ecoli1 from single species ecoli1 to exchange compartment | forBIO c [internal_Species] + EXCHG_ecoli1_forBIO_c_to_forBIO_PSEUDOMET_REV [exchg] => Exchange compartment metabolite forBIO [exchange] + EXCHG_ecoli1_forBIO_c_to_forBIO_PSEUDOMET_FWD [exchg] | several | - | - | - Closed in the default model.
forBIO_c_to_forBIO_PSEUDOREAC2_FWD_ecoli1 | EXCHG_ecoli1_forBIO_c_to_forBIO_PSEUDOMET_FWD [exchg] + 0.333333 H2O [internal_Species] + 0.333333 ATP [internal_Species] => 0.333333 ADP [internal_Species] + 0.333333 H+ [internal_Species] + 0.333333 Phosphate [internal_Species] | several | - | - | -
Exchange for 3hmrsACP_c_ecoli1 from single species ecoli1 to exchange compartment | (R)-3-Hydroxytetradecanoyl-[acyl-carrierprotein] [internal_Species] + EXCHG_ecoli1_3hmrsACP_c_to_3hmrsACP_PSEUDOMET_REV [exchg] => Exchange compartment metabolite 3hmrsACP [exchange] + EXCHG_ecoli1_3hmrsACP_c_to_3hmrsACP_PSEUDOMET_FWD [exchg] | several | - | - | - Closed in the default model.
3hmrsACP_c_to_3hmrsACP_PSEUDOREAC2_FWD_ecoli1 | EXCHG_ecoli1_3hmrsACP_c_to_3hmrsACP_PSEUDOMET_FWD [exchg] + 0.333333 H2O [internal_Species] + 0.333333 ATP [internal_Species] => 0.333333 ADP [internal_Species] + 0.333333 H+ [internal_Species] + 0.333333 Phosphate [internal_Species] | several | - | - | -
Exchange for 3php_c_ecoli1 from single species ecoli1 to exchange compartment | 3-Phosphohydroxypyruvate [internal_Species] + EXCHG_ecoli1_3php_c_to_3php_PSEUDOMET_REV [exchg] => Exchange compartment metabolite 3php [exchange] + EXCHG_ecoli1_3php_c_to_3php_PSEUDOMET_FWD [exchg] | several | - | - | - Closed in the default model.
3php_c_to_3php_PSEUDOREAC2_FWD_ecoli1 | EXCHG_ecoli1_3php_c_to_3php_PSEUDOMET_FWD [exchg] + 0.333333 H2O [internal_Species] + 0.333333 ATP [internal_Species] => 0.333333 ADP [internal_Species] + 0.333333 H+ [internal_Species] + 0.333333 Phosphate [internal_Species] | several | - | - | -
Exchange for uaagmda_c_ecoli1 from single species ecoli1 to exchange compartment | Undecaprenyl-diphospho-N-acetylmuramoyl-(N-acetylglucosamine)-L-ala-D-glu-meso-2,6-diaminopimeloyl-D-ala-D-ala [internal_Species] + EXCHG_ecoli1_uaagmda_c_to_uaagmda_PSEUDOMET_REV [exchg] => Exchange compartment metabolite uaagmda [exchange] + EXCHG_ecoli1_uaagmda_c_to_uaagmda_PSEUDOMET_FWD [exchg] | several | - | - | - Closed in the default model.
uaagmda_c_to_uaagmda_PSEUDOREAC2_FWD_ecoli1 | EXCHG_ecoli1_uaagmda_c_to_uaagmda_PSEUDOMET_FWD [exchg] + 0.333333 H2O [internal_Species] + 0.333333 ATP [internal_Species] => 0.333333 ADP [internal_Species] + 0.333333 H+ [internal_Species] + 0.333333 Phosphate [internal_Species] | several | - | - | -
Exchange for 4mpetz_c_ecoli1 from single species ecoli1 to exchange compartment | 4-Methyl-5-(2-phosphoethyl)-thiazole [internal_Species] + EXCHG_ecoli1_4mpetz_c_to_4mpetz_PSEUDOMET_REV [exchg] => Exchange compartment metabolite 4mpetz [exchange] + EXCHG_ecoli1_4mpetz_c_to_4mpetz_PSEUDOMET_FWD [exchg] | several | - | - | - Closed in the default model.
4mpetz_c_to_4mpetz_PSEUDOREAC2_FWD_ecoli1 | EXCHG_ecoli1_4mpetz_c_to_4mpetz_PSEUDOMET_FWD [exchg] + 0.333333 H2O [internal_Species] + 0.333333 ATP [internal_Species] => 0.333333 ADP [internal_Species] + 0.333333 H+ [internal_Species] + 0.333333 Phosphate [internal_Species] | several | - | - | -
Exchange for nicrnt_c_ecoli1 from single species ecoli1 to exchange compartment | NicotinateD-ribonucleotide [internal_Species] + EXCHG_ecoli1_nicrnt_c_to_nicrnt_PSEUDOMET_REV [exchg] => Exchange compartment metabolite nicrnt [exchange] + EXCHG_ecoli1_nicrnt_c_to_nicrnt_PSEUDOMET_FWD [exchg] | several | - | - | - Closed in the default model.
nicrnt_c_to_nicrnt_PSEUDOREAC2_FWD_ecoli1 | EXCHG_ecoli1_nicrnt_c_to_nicrnt_PSEUDOMET_FWD [exchg] + 0.333333 H2O [internal_Species] + 0.333333 ATP [internal_Species] => 0.333333 ADP [internal_Species] + 0.333333 H+ [internal_Species] + 0.333333 Phosphate [internal_Species] | several | - | - | -
Exchange for dann_c_ecoli1 from single species ecoli1 to exchange compartment | 7,8-Diaminononanoate [internal_Species] + EXCHG_ecoli1_dann_c_to_dann_PSEUDOMET_REV [exchg] => Exchange compartment metabolite dann [exchange] + EXCHG_ecoli1_dann_c_to_dann_PSEUDOMET_FWD [exchg] | several | - | - | - Closed in the default model.
dann_c_to_dann_PSEUDOREAC2_FWD_ecoli1 | EXCHG_ecoli1_dann_c_to_dann_PSEUDOMET_FWD [exchg] + 0.333333 H2O [internal_Species] + 0.333333 ATP [internal_Species] => 0.333333 ADP [internal_Species] + 0.333333 H+ [internal_Species] + 0.333333 Phosphate [internal_Species] | several | - | - | -
Exchange for grxox_c_ecoli1 from single species ecoli1 to exchange compartment | glutaredoxin(oxidized) [internal_Species] + EXCHG_ecoli1_grxox_c_to_grxox_PSEUDOMET_REV [exchg] => Exchange compartment metabolite grxox [exchange] + EXCHG_ecoli1_grxox_c_to_grxox_PSEUDOMET_FWD [exchg] | several | - | - | - Closed in the default model.
grxox_c_to_grxox_PSEUDOREAC2_FWD_ecoli1 | EXCHG_ecoli1_grxox_c_to_grxox_PSEUDOMET_FWD [exchg] + 0.333333 H2O [internal_Species] + 0.333333 ATP [internal_Species] => 0.333333 ADP [internal_Species] + 0.333333 H+ [internal_Species] + 0.333333 Phosphate [internal_Species] | several | - | - | -
Exchange for mdhdhf_c_ecoli1 from single species ecoli1 to exchange compartment | (2R,4S)-2-methyl-2,4-dihydroxydihydrofuran-3-one [internal_Species] + EXCHG_ecoli1_mdhdhf_c_to_mdhdhf_PSEUDOMET_REV [exchg] => Exchange compartment metabolite mdhdhf [exchange] + EXCHG_ecoli1_mdhdhf_c_to_mdhdhf_PSEUDOMET_FWD [exchg] | several | - | - | - Closed in the default model.
mdhdhf_c_to_mdhdhf_PSEUDOREAC2_FWD_ecoli1 | EXCHG_ecoli1_mdhdhf_c_to_mdhdhf_PSEUDOMET_FWD [exchg] + 0.333333 H2O [internal_Species] + 0.333333 ATP [internal_Species] => 0.333333 ADP [internal_Species] + 0.333333 H+ [internal_Species] + 0.333333 Phosphate [internal_Species] | several | - | - | -
Exchange for fadh2_c_ecoli1 from single species ecoli1 to exchange compartment | Flavinadeninedinucleotidereduced [internal_Species] + EXCHG_ecoli1_fadh2_c_to_fadh2_PSEUDOMET_REV [exchg] => Exchange compartment metabolite fadh2 [exchange] + EXCHG_ecoli1_fadh2_c_to_fadh2_PSEUDOMET_FWD [exchg] | several | - | - | - Closed in the default model.
fadh2_c_to_fadh2_PSEUDOREAC2_FWD_ecoli1 | EXCHG_ecoli1_fadh2_c_to_fadh2_PSEUDOMET_FWD [exchg] + 0.333333 H2O [internal_Species] + 0.333333 ATP [internal_Species] => 0.333333 ADP [internal_Species] + 0.333333 H+ [internal_Species] + 0.333333 Phosphate [internal_Species] | several | - | - | -
Exchange for ddcaACP_c_ecoli1 from single species ecoli1 to exchange compartment | Dodecanoyl-ACP(n-C12:0ACP) [internal_Species] + EXCHG_ecoli1_ddcaACP_c_to_ddcaACP_PSEUDOMET_REV [exchg] => Exchange compartment metabolite ddcaACP [exchange] + EXCHG_ecoli1_ddcaACP_c_to_ddcaACP_PSEUDOMET_FWD [exchg] | several | - | - | - Closed in the default model.
ddcaACP_c_to_ddcaACP_PSEUDOREAC2_FWD_ecoli1 | EXCHG_ecoli1_ddcaACP_c_to_ddcaACP_PSEUDOMET_FWD [exchg] + 0.333333 H2O [internal_Species] + 0.333333 ATP [internal_Species] => 0.333333 ADP [internal_Species] + 0.333333 H+ [internal_Species] + 0.333333 Phosphate [internal_Species] | several | - | - | -
Exchange for nadph_c_ecoli1 from single species ecoli1 to exchange compartment | Nicotinamideadeninedinucleotidephosphate-reduced [internal_Species] + EXCHG_ecoli1_nadph_c_to_nadph_PSEUDOMET_REV [exchg] => Exchange compartment metabolite nadph [exchange] + EXCHG_ecoli1_nadph_c_to_nadph_PSEUDOMET_FWD [exchg] | several | - | - | - Closed in the default model.
nadph_c_to_nadph_PSEUDOREAC2_FWD_ecoli1 | EXCHG_ecoli1_nadph_c_to_nadph_PSEUDOMET_FWD [exchg] + 0.333333 H2O [internal_Species] + 0.333333 ATP [internal_Species] => 0.333333 ADP [internal_Species] + 0.333333 H+ [internal_Species] + 0.333333 Phosphate [internal_Species] | several | - | - | -
Exchange for palmACP_c_ecoli1 from single species ecoli1 to exchange compartment | Palmitoyl-ACP(n-C16:0ACP) [internal_Species] + EXCHG_ecoli1_palmACP_c_to_palmACP_PSEUDOMET_REV [exchg] => Exchange compartment metabolite palmACP [exchange] + EXCHG_ecoli1_palmACP_c_to_palmACP_PSEUDOMET_FWD [exchg] | several | - | - | - Closed in the default model.
palmACP_c_to_palmACP_PSEUDOREAC2_FWD_ecoli1 | EXCHG_ecoli1_palmACP_c_to_palmACP_PSEUDOMET_FWD [exchg] + 0.333333 H2O [internal_Species] + 0.333333 ATP [internal_Species] => 0.333333 ADP [internal_Species] + 0.333333 H+ [internal_Species] + 0.333333 Phosphate [internal_Species] | several | - | - | -
Exchange for fprica_c_ecoli1 from single species ecoli1 to exchange compartment | 5-Formamido-1-(5-phospho-D-ribosyl)imidazole-4-carboxamide [internal_Species] + EXCHG_ecoli1_fprica_c_to_fprica_PSEUDOMET_REV [exchg] => Exchange compartment metabolite fprica [exchange] + EXCHG_ecoli1_fprica_c_to_fprica_PSEUDOMET_FWD [exchg] | several | - | - | - Closed in the default model.
fprica_c_to_fprica_PSEUDOREAC2_FWD_ecoli1 | EXCHG_ecoli1_fprica_c_to_fprica_PSEUDOMET_FWD [exchg] + 0.333333 H2O [internal_Species] + 0.333333 ATP [internal_Species] => 0.333333 ADP [internal_Species] + 0.333333 H+ [internal_Species] + 0.333333 Phosphate [internal_Species] | several | - | - | -
Exchange for 23dhmp_c_ecoli1 from single species ecoli1 to exchange compartment | (R)-2,3-Dihydroxy-3-methylpentanoate [internal_Species] + EXCHG_ecoli1_23dhmp_c_to_23dhmp_PSEUDOMET_REV [exchg] => Exchange compartment metabolite 23dhmp [exchange] + EXCHG_ecoli1_23dhmp_c_to_23dhmp_PSEUDOMET_FWD [exchg] | several | - | - | - Closed in the default model.
23dhmp_c_to_23dhmp_PSEUDOREAC2_FWD_ecoli1 | EXCHG_ecoli1_23dhmp_c_to_23dhmp_PSEUDOMET_FWD [exchg] + 0.333333 H2O [internal_Species] + 0.333333 ATP [internal_Species] => 0.333333 ADP [internal_Species] + 0.333333 H+ [internal_Species] + 0.333333 Phosphate [internal_Species] | several | - | - | -
Exchange for fdp_c_ecoli1 from single species ecoli1 to exchange compartment | D-Fructose1,6-bisphosphate [internal_Species] + EXCHG_ecoli1_fdp_c_to_fdp_PSEUDOMET_REV [exchg] => Exchange compartment metabolite fdp [exchange] + EXCHG_ecoli1_fdp_c_to_fdp_PSEUDOMET_FWD [exchg] | several | - | - | - Closed in the default model.
fdp_c_to_fdp_PSEUDOREAC2_FWD_ecoli1 | EXCHG_ecoli1_fdp_c_to_fdp_PSEUDOMET_FWD [exchg] + 0.333333 H2O [internal_Species] + 0.333333 ATP [internal_Species] => 0.333333 ADP [internal_Species] + 0.333333 H+ [internal_Species] + 0.333333 Phosphate [internal_Species] | several | - | - | -
Exchange for ppbng_c_ecoli1 from single species ecoli1 to exchange compartment | Porphobilinogen [internal_Species] + EXCHG_ecoli1_ppbng_c_to_ppbng_PSEUDOMET_REV [exchg] => Exchange compartment metabolite ppbng [exchange] + EXCHG_ecoli1_ppbng_c_to_ppbng_PSEUDOMET_FWD [exchg] | several | - | - | - Closed in the default model.
ppbng_c_to_ppbng_PSEUDOREAC2_FWD_ecoli1 | EXCHG_ecoli1_ppbng_c_to_ppbng_PSEUDOMET_FWD [exchg] + 0.333333 H2O [internal_Species] + 0.333333 ATP [internal_Species] => 0.333333 ADP [internal_Species] + 0.333333 H+ [internal_Species] + 0.333333 Phosphate [internal_Species] | several | - | - | -
Exchange for 1pyr5c_c_ecoli1 from single species ecoli1 to exchange compartment | 1-Pyrroline-5-carboxylate [internal_Species] + EXCHG_ecoli1_1pyr5c_c_to_1pyr5c_PSEUDOMET_REV [exchg] => Exchange compartment metabolite 1pyr5c [exchange] + EXCHG_ecoli1_1pyr5c_c_to_1pyr5c_PSEUDOMET_FWD [exchg] | several | - | - | - Closed in the default model.
1pyr5c_c_to_1pyr5c_PSEUDOREAC2_FWD_ecoli1 | EXCHG_ecoli1_1pyr5c_c_to_1pyr5c_PSEUDOMET_FWD [exchg] + 0.333333 H2O [internal_Species] + 0.333333 ATP [internal_Species] => 0.333333 ADP [internal_Species] + 0.333333 H+ [internal_Species] + 0.333333 Phosphate [internal_Species] | several | - | - | -
Exchange for ade_c_ecoli1 from single species ecoli1 to exchange compartment | Adenine [internal_Species] + EXCHG_ecoli1_ade_c_to_ade_PSEUDOMET_REV [exchg] => Exchange compartment metabolite ade [exchange] + EXCHG_ecoli1_ade_c_to_ade_PSEUDOMET_FWD [exchg] | several | - | - | - Closed in the default model.
ade_c_to_ade_PSEUDOREAC2_FWD_ecoli1 | EXCHG_ecoli1_ade_c_to_ade_PSEUDOMET_FWD [exchg] + 0.333333 H2O [internal_Species] + 0.333333 ATP [internal_Species] => 0.333333 ADP [internal_Species] + 0.333333 H+ [internal_Species] + 0.333333 Phosphate [internal_Species] | several | - | - | -
Exchange for glx_c_ecoli1 from single species ecoli1 to exchange compartment | Glyoxylate [internal_Species] + EXCHG_ecoli1_glx_c_to_glx_PSEUDOMET_REV [exchg] => Exchange compartment metabolite glx [exchange] + EXCHG_ecoli1_glx_c_to_glx_PSEUDOMET_FWD [exchg] | several | - | - | - Closed in the default model.
glx_c_to_glx_PSEUDOREAC2_FWD_ecoli1 | EXCHG_ecoli1_glx_c_to_glx_PSEUDOMET_FWD [exchg] + 0.333333 H2O [internal_Species] + 0.333333 ATP [internal_Species] => 0.333333 ADP [internal_Species] + 0.333333 H+ [internal_Species] + 0.333333 Phosphate [internal_Species] | several | - | - | -
Exchange for adp_c_ecoli1 from single species ecoli1 to exchange compartment | ADP [internal_Species] => Exchange compartment metabolite adp [exchange] | several | - | - | - Closed in the default model.
Exchange for 2mecdp_c_ecoli1 from single species ecoli1 to exchange compartment | 2-C-methyl-D-erythritol2,4-cyclodiphosphate [internal_Species] + EXCHG_ecoli1_2mecdp_c_to_2mecdp_PSEUDOMET_REV [exchg] => Exchange compartment metabolite 2mecdp [exchange] + EXCHG_ecoli1_2mecdp_c_to_2mecdp_PSEUDOMET_FWD [exchg] | several | - | - | - Closed in the default model.
2mecdp_c_to_2mecdp_PSEUDOREAC2_FWD_ecoli1 | EXCHG_ecoli1_2mecdp_c_to_2mecdp_PSEUDOMET_FWD [exchg] + 0.333333 H2O [internal_Species] + 0.333333 ATP [internal_Species] => 0.333333 ADP [internal_Species] + 0.333333 H+ [internal_Species] + 0.333333 Phosphate [internal_Species] | several | - | - | -
Exchange for ac_p_ecoli1 from single species ecoli1 to exchange compartment | Acetate [internal_Species] <=> Exchange compartment metabolite ac [exchange] | several | - | - | -
Exchange for ac_p_ecoli2 from single species ecoli2 to exchange compartment | Acetate [internal_Species] <=> Exchange compartment metabolite ac [exchange] | several | - | - | -
Exchange for fgam_c_ecoli1 from single species ecoli1 to exchange compartment | N2-Formyl-N1-(5-phospho-D-ribosyl)glycinamide [internal_Species] + EXCHG_ecoli1_fgam_c_to_fgam_PSEUDOMET_REV [exchg] => Exchange compartment metabolite fgam [exchange] + EXCHG_ecoli1_fgam_c_to_fgam_PSEUDOMET_FWD [exchg] | several | - | - | - Closed in the default model.
fgam_c_to_fgam_PSEUDOREAC2_FWD_ecoli1 | EXCHG_ecoli1_fgam_c_to_fgam_PSEUDOMET_FWD [exchg] + 0.333333 H2O [internal_Species] + 0.333333 ATP [internal_Species] => 0.333333 ADP [internal_Species] + 0.333333 H+ [internal_Species] + 0.333333 Phosphate [internal_Species] | several | - | - | -
Exchange for dscl_c_ecoli1 from single species ecoli1 to exchange compartment | dihydrosirohydrochlorin [internal_Species] + EXCHG_ecoli1_dscl_c_to_dscl_PSEUDOMET_REV [exchg] => Exchange compartment metabolite dscl [exchange] + EXCHG_ecoli1_dscl_c_to_dscl_PSEUDOMET_FWD [exchg] | several | - | - | - Closed in the default model.
dscl_c_to_dscl_PSEUDOREAC2_FWD_ecoli1 | EXCHG_ecoli1_dscl_c_to_dscl_PSEUDOMET_FWD [exchg] + 0.333333 H2O [internal_Species] + 0.333333 ATP [internal_Species] => 0.333333 ADP [internal_Species] + 0.333333 H+ [internal_Species] + 0.333333 Phosphate [internal_Species] | several | - | - | -
Exchange for thmpp_c_ecoli1 from single species ecoli1 to exchange compartment | Thiaminediphosphate [internal_Species] + EXCHG_ecoli1_thmpp_c_to_thmpp_PSEUDOMET_REV [exchg] => Exchange compartment metabolite thmpp [exchange] + EXCHG_ecoli1_thmpp_c_to_thmpp_PSEUDOMET_FWD [exchg] | several | - | - | - Closed in the default model.
thmpp_c_to_thmpp_PSEUDOREAC2_FWD_ecoli1 | EXCHG_ecoli1_thmpp_c_to_thmpp_PSEUDOMET_FWD [exchg] + 0.333333 H2O [internal_Species] + 0.333333 ATP [internal_Species] => 0.333333 ADP [internal_Species] + 0.333333 H+ [internal_Species] + 0.333333 Phosphate [internal_Species] | several | - | - | -
Exchange for nadh_c_ecoli1 from single species ecoli1 to exchange compartment | Nicotinamideadeninedinucleotide-reduced [internal_Species] + EXCHG_ecoli1_nadh_c_to_nadh_PSEUDOMET_REV [exchg] => Exchange compartment metabolite nadh [exchange] + EXCHG_ecoli1_nadh_c_to_nadh_PSEUDOMET_FWD [exchg] | several | - | - | - Closed in the default model.
nadh_c_to_nadh_PSEUDOREAC2_FWD_ecoli1 | EXCHG_ecoli1_nadh_c_to_nadh_PSEUDOMET_FWD [exchg] + 0.333333 H2O [internal_Species] + 0.333333 ATP [internal_Species] => 0.333333 ADP [internal_Species] + 0.333333 H+ [internal_Species] + 0.333333 Phosphate [internal_Species] | several | - | - | -
Exchange for glyc_p_ecoli1 from single species ecoli1 to exchange compartment | Glycerol [internal_Species] + EXCHG_ecoli1_glyc_p_to_glyc_PSEUDOMET_REV [exchg] => Exchange compartment metabolite glyc [exchange] + EXCHG_ecoli1_glyc_p_to_glyc_PSEUDOMET_FWD [exchg] | several | - | - | - Closed in the default model.
glyc_p_to_glyc_PSEUDOREAC2_FWD_ecoli1 | EXCHG_ecoli1_glyc_p_to_glyc_PSEUDOMET_FWD [exchg] + 0.333333 H2O [internal_Species] + 0.333333 ATP [internal_Species] => 0.333333 ADP [internal_Species] + 0.333333 H+ [internal_Species] + 0.333333 Phosphate [internal_Species] | several | - | - | -
Exchange for h_p_ecoli1 from single species ecoli1 to exchange compartment | H+ [internal_Species] <=> Exchange compartment metabolite h [exchange] | several | - | - | -
Exchange for h_p_ecoli2 from single species ecoli2 to exchange compartment | H+ [internal_Species] <=> Exchange compartment metabolite h [exchange] | several | - | - | -
Exchange for oc2coa_c_ecoli1 from single species ecoli1 to exchange compartment | trans-Oct-2-enoyl-CoA [internal_Species] + EXCHG_ecoli1_oc2coa_c_to_oc2coa_PSEUDOMET_REV [exchg] => Exchange compartment metabolite oc2coa [exchange] + EXCHG_ecoli1_oc2coa_c_to_oc2coa_PSEUDOMET_FWD [exchg] | several | - | - | - Closed in the default model.
oc2coa_c_to_oc2coa_PSEUDOREAC2_FWD_ecoli1 | EXCHG_ecoli1_oc2coa_c_to_oc2coa_PSEUDOMET_FWD [exchg] + 0.333333 H2O [internal_Species] + 0.333333 ATP [internal_Species] => 0.333333 ADP [internal_Species] + 0.333333 H+ [internal_Species] + 0.333333 Phosphate [internal_Species] | several | - | - | -
Exchange for 2me4p_c_ecoli1 from single species ecoli1 to exchange compartment | 2-C-methyl-D-erythritol4-phosphate [internal_Species] + EXCHG_ecoli1_2me4p_c_to_2me4p_PSEUDOMET_REV [exchg] => Exchange compartment metabolite 2me4p [exchange] + EXCHG_ecoli1_2me4p_c_to_2me4p_PSEUDOMET_FWD [exchg] | several | - | - | - Closed in the default model.
2me4p_c_to_2me4p_PSEUDOREAC2_FWD_ecoli1 | EXCHG_ecoli1_2me4p_c_to_2me4p_PSEUDOMET_FWD [exchg] + 0.333333 H2O [internal_Species] + 0.333333 ATP [internal_Species] => 0.333333 ADP [internal_Species] + 0.333333 H+ [internal_Species] + 0.333333 Phosphate [internal_Species] | several | - | - | -
Exchange for utp_c_ecoli1 from single species ecoli1 to exchange compartment | UTP [internal_Species] + EXCHG_ecoli1_utp_c_to_utp_PSEUDOMET_REV [exchg] => Exchange compartment metabolite utp [exchange] + EXCHG_ecoli1_utp_c_to_utp_PSEUDOMET_FWD [exchg] | several | - | - | - Closed in the default model.
utp_c_to_utp_PSEUDOREAC2_FWD_ecoli1 | EXCHG_ecoli1_utp_c_to_utp_PSEUDOMET_FWD [exchg] + 0.333333 H2O [internal_Species] + 0.333333 ATP [internal_Species] => 0.333333 ADP [internal_Species] + 0.333333 H+ [internal_Species] + 0.333333 Phosphate [internal_Species] | several | - | - | -
Exchange for hpmeACP_c_ecoli1 from single species ecoli1 to exchange compartment | 3-Hydroxypimeloyl-[acyl-carrierprotein]methylester [internal_Species] + EXCHG_ecoli1_hpmeACP_c_to_hpmeACP_PSEUDOMET_REV [exchg] => Exchange compartment metabolite hpmeACP [exchange] + EXCHG_ecoli1_hpmeACP_c_to_hpmeACP_PSEUDOMET_FWD [exchg] | several | - | - | - Closed in the default model.
hpmeACP_c_to_hpmeACP_PSEUDOREAC2_FWD_ecoli1 | EXCHG_ecoli1_hpmeACP_c_to_hpmeACP_PSEUDOMET_FWD [exchg] + 0.333333 H2O [internal_Species] + 0.333333 ATP [internal_Species] => 0.333333 ADP [internal_Species] + 0.333333 H+ [internal_Species] + 0.333333 Phosphate [internal_Species] | several | - | - | -
Exchange for 2ohph_c_ecoli1 from single species ecoli1 to exchange compartment | 2-Octaprenyl-6-hydroxyphenol [internal_Species] + EXCHG_ecoli1_2ohph_c_to_2ohph_PSEUDOMET_REV [exchg] => Exchange compartment metabolite 2ohph [exchange] + EXCHG_ecoli1_2ohph_c_to_2ohph_PSEUDOMET_FWD [exchg] | several | - | - | - Closed in the default model.
2ohph_c_to_2ohph_PSEUDOREAC2_FWD_ecoli1 | EXCHG_ecoli1_2ohph_c_to_2ohph_PSEUDOMET_FWD [exchg] + 0.333333 H2O [internal_Species] + 0.333333 ATP [internal_Species] => 0.333333 ADP [internal_Species] + 0.333333 H+ [internal_Species] + 0.333333 Phosphate [internal_Species] | several | - | - | -
Exchange for amp_c_ecoli1 from single species ecoli1 to exchange compartment | AMP [internal_Species] + EXCHG_ecoli1_amp_c_to_amp_PSEUDOMET_REV [exchg] => Exchange compartment metabolite amp [exchange] + EXCHG_ecoli1_amp_c_to_amp_PSEUDOMET_FWD [exchg] | several | - | - | - Closed in the default model.
amp_c_to_amp_PSEUDOREAC2_FWD_ecoli1 | EXCHG_ecoli1_amp_c_to_amp_PSEUDOMET_FWD [exchg] + 0.333333 H2O [internal_Species] + 0.333333 ATP [internal_Species] => 0.333333 ADP [internal_Species] + 0.333333 H+ [internal_Species] + 0.333333 Phosphate [internal_Species] | several | - | - | -
Exchange for iscs_c_ecoli1 from single species ecoli1 to exchange compartment | IscSsulfuracceptorprotein [internal_Species] + EXCHG_ecoli1_iscs_c_to_iscs_PSEUDOMET_REV [exchg] => Exchange compartment metabolite iscs [exchange] + EXCHG_ecoli1_iscs_c_to_iscs_PSEUDOMET_FWD [exchg] | several | - | - | - Closed in the default model.
iscs_c_to_iscs_PSEUDOREAC2_FWD_ecoli1 | EXCHG_ecoli1_iscs_c_to_iscs_PSEUDOMET_FWD [exchg] + 0.333333 H2O [internal_Species] + 0.333333 ATP [internal_Species] => 0.333333 ADP [internal_Species] + 0.333333 H+ [internal_Species] + 0.333333 Phosphate [internal_Species] | several | - | - | -
Exchange for cit_c_ecoli1 from single species ecoli1 to exchange compartment | Citrate [internal_Species] + EXCHG_ecoli1_cit_c_to_cit_PSEUDOMET_REV [exchg] => Exchange compartment metabolite cit [exchange] + EXCHG_ecoli1_cit_c_to_cit_PSEUDOMET_FWD [exchg] | several | - | - | - Closed in the default model.
cit_c_to_cit_PSEUDOREAC2_FWD_ecoli1 | EXCHG_ecoli1_cit_c_to_cit_PSEUDOMET_FWD [exchg] + 0.333333 H2O [internal_Species] + 0.333333 ATP [internal_Species] => 0.333333 ADP [internal_Species] + 0.333333 H+ [internal_Species] + 0.333333 Phosphate [internal_Species] | several | - | - | -
Exchange for bmoco_c_ecoli1 from single species ecoli1 to exchange compartment | bis-molybdenumcofactor [internal_Species] + EXCHG_ecoli1_bmoco_c_to_bmoco_PSEUDOMET_REV [exchg] => Exchange compartment metabolite bmoco [exchange] + EXCHG_ecoli1_bmoco_c_to_bmoco_PSEUDOMET_FWD [exchg] | several | - | - | - Closed in the default model.
bmoco_c_to_bmoco_PSEUDOREAC2_FWD_ecoli1 | EXCHG_ecoli1_bmoco_c_to_bmoco_PSEUDOMET_FWD [exchg] + 0.333333 H2O [internal_Species] + 0.333333 ATP [internal_Species] => 0.333333 ADP [internal_Species] + 0.333333 H+ [internal_Species] + 0.333333 Phosphate [internal_Species] | several | - | - | -
Exchange for trnaglu_c_ecoli1 from single species ecoli1 to exchange compartment | tRNA(Glu) [internal_Species] + EXCHG_ecoli1_trnaglu_c_to_trnaglu_PSEUDOMET_REV [exchg] => Exchange compartment metabolite trnaglu [exchange] + EXCHG_ecoli1_trnaglu_c_to_trnaglu_PSEUDOMET_FWD [exchg] | several | - | - | - Closed in the default model.
trnaglu_c_to_trnaglu_PSEUDOREAC2_FWD_ecoli1 | EXCHG_ecoli1_trnaglu_c_to_trnaglu_PSEUDOMET_FWD [exchg] + 0.333333 H2O [internal_Species] + 0.333333 ATP [internal_Species] => 0.333333 ADP [internal_Species] + 0.333333 H+ [internal_Species] + 0.333333 Phosphate [internal_Species] | several | - | - | -
Exchange for 3hbcoa_c_ecoli1 from single species ecoli1 to exchange compartment | (S)-3-Hydroxybutanoyl-CoA [internal_Species] + EXCHG_ecoli1_3hbcoa_c_to_3hbcoa_PSEUDOMET_REV [exchg] => Exchange compartment metabolite 3hbcoa [exchange] + EXCHG_ecoli1_3hbcoa_c_to_3hbcoa_PSEUDOMET_FWD [exchg] | several | - | - | - Closed in the default model.
3hbcoa_c_to_3hbcoa_PSEUDOREAC2_FWD_ecoli1 | EXCHG_ecoli1_3hbcoa_c_to_3hbcoa_PSEUDOMET_FWD [exchg] + 0.333333 H2O [internal_Species] + 0.333333 ATP [internal_Species] => 0.333333 ADP [internal_Species] + 0.333333 H+ [internal_Species] + 0.333333 Phosphate [internal_Species] | several | - | - | -
Exchange for 4adcho_c_ecoli1 from single species ecoli1 to exchange compartment | 4-amino-4-deoxychorismate [internal_Species] + EXCHG_ecoli1_4adcho_c_to_4adcho_PSEUDOMET_REV [exchg] => Exchange compartment metabolite 4adcho [exchange] + EXCHG_ecoli1_4adcho_c_to_4adcho_PSEUDOMET_FWD [exchg] | several | - | - | - Closed in the default model.
4adcho_c_to_4adcho_PSEUDOREAC2_FWD_ecoli1 | EXCHG_ecoli1_4adcho_c_to_4adcho_PSEUDOMET_FWD [exchg] + 0.333333 H2O [internal_Species] + 0.333333 ATP [internal_Species] => 0.333333 ADP [internal_Species] + 0.333333 H+ [internal_Species] + 0.333333 Phosphate [internal_Species] | several | - | - | -
Exchange for uama_c_ecoli1 from single species ecoli1 to exchange compartment | UDP-N-acetylmuramoyl-L-alanine [internal_Species] + EXCHG_ecoli1_uama_c_to_uama_PSEUDOMET_REV [exchg] => Exchange compartment metabolite uama [exchange] + EXCHG_ecoli1_uama_c_to_uama_PSEUDOMET_FWD [exchg] | several | - | - | - Closed in the default model.
uama_c_to_uama_PSEUDOREAC2_FWD_ecoli1 | EXCHG_ecoli1_uama_c_to_uama_PSEUDOMET_FWD [exchg] + 0.333333 H2O [internal_Species] + 0.333333 ATP [internal_Species] => 0.333333 ADP [internal_Species] + 0.333333 H+ [internal_Species] + 0.333333 Phosphate [internal_Species] | several | - | - | -
Exchange for dtdp_c_ecoli1 from single species ecoli1 to exchange compartment | dTDP [internal_Species] + EXCHG_ecoli1_dtdp_c_to_dtdp_PSEUDOMET_REV [exchg] => Exchange compartment metabolite dtdp [exchange] + EXCHG_ecoli1_dtdp_c_to_dtdp_PSEUDOMET_FWD [exchg] | several | - | - | - Closed in the default model.
dtdp_c_to_dtdp_PSEUDOREAC2_FWD_ecoli1 | EXCHG_ecoli1_dtdp_c_to_dtdp_PSEUDOMET_FWD [exchg] + 0.333333 H2O [internal_Species] + 0.333333 ATP [internal_Species] => 0.333333 ADP [internal_Species] + 0.333333 H+ [internal_Species] + 0.333333 Phosphate [internal_Species] | several | - | - | -
Exchange for udcpp_c_ecoli1 from single species ecoli1 to exchange compartment | Undecaprenylphosphate [internal_Species] + EXCHG_ecoli1_udcpp_c_to_udcpp_PSEUDOMET_REV [exchg] => Exchange compartment metabolite udcpp [exchange] + EXCHG_ecoli1_udcpp_c_to_udcpp_PSEUDOMET_FWD [exchg] | several | - | - | - Closed in the default model.
udcpp_c_to_udcpp_PSEUDOREAC2_FWD_ecoli1 | EXCHG_ecoli1_udcpp_c_to_udcpp_PSEUDOMET_FWD [exchg] + 0.333333 H2O [internal_Species] + 0.333333 ATP [internal_Species] => 0.333333 ADP [internal_Species] + 0.333333 H+ [internal_Species] + 0.333333 Phosphate [internal_Species] | several | - | - | -
Exchange for ara5p_c_ecoli1 from single species ecoli1 to exchange compartment | D-Arabinose5-phosphate [internal_Species] + EXCHG_ecoli1_ara5p_c_to_ara5p_PSEUDOMET_REV [exchg] => Exchange compartment metabolite ara5p [exchange] + EXCHG_ecoli1_ara5p_c_to_ara5p_PSEUDOMET_FWD [exchg] | several | - | - | - Closed in the default model.
ara5p_c_to_ara5p_PSEUDOREAC2_FWD_ecoli1 | EXCHG_ecoli1_ara5p_c_to_ara5p_PSEUDOMET_FWD [exchg] + 0.333333 H2O [internal_Species] + 0.333333 ATP [internal_Species] => 0.333333 ADP [internal_Species] + 0.333333 H+ [internal_Species] + 0.333333 Phosphate [internal_Species] | several | - | - | -
Exchange for malACP_c_ecoli1 from single species ecoli1 to exchange compartment | Malonyl-[acyl-carrierprotein] [internal_Species] + EXCHG_ecoli1_malACP_c_to_malACP_PSEUDOMET_REV [exchg] => Exchange compartment metabolite malACP [exchange] + EXCHG_ecoli1_malACP_c_to_malACP_PSEUDOMET_FWD [exchg] | several | - | - | - Closed in the default model.
malACP_c_to_malACP_PSEUDOREAC2_FWD_ecoli1 | EXCHG_ecoli1_malACP_c_to_malACP_PSEUDOMET_FWD [exchg] + 0.333333 H2O [internal_Species] + 0.333333 ATP [internal_Species] => 0.333333 ADP [internal_Species] + 0.333333 H+ [internal_Species] + 0.333333 Phosphate [internal_Species] | several | - | - | -
Exchange for coa_c_ecoli1 from single species ecoli1 to exchange compartment | CoenzymeA [internal_Species] + EXCHG_ecoli1_coa_c_to_coa_PSEUDOMET_REV [exchg] => Exchange compartment metabolite coa [exchange] + EXCHG_ecoli1_coa_c_to_coa_PSEUDOMET_FWD [exchg] | several | - | - | - Closed in the default model.
coa_c_to_coa_PSEUDOREAC2_FWD_ecoli1 | EXCHG_ecoli1_coa_c_to_coa_PSEUDOMET_FWD [exchg] + 0.333333 H2O [internal_Species] + 0.333333 ATP [internal_Species] => 0.333333 ADP [internal_Species] + 0.333333 H+ [internal_Species] + 0.333333 Phosphate [internal_Species] | several | - | - | -
Exchange for mptamp_c_ecoli1 from single species ecoli1 to exchange compartment | adenylatedmolybdopterin [internal_Species] + EXCHG_ecoli1_mptamp_c_to_mptamp_PSEUDOMET_REV [exchg] => Exchange compartment metabolite mptamp [exchange] + EXCHG_ecoli1_mptamp_c_to_mptamp_PSEUDOMET_FWD [exchg] | several | - | - | - Closed in the default model.
mptamp_c_to_mptamp_PSEUDOREAC2_FWD_ecoli1 | EXCHG_ecoli1_mptamp_c_to_mptamp_PSEUDOMET_FWD [exchg] + 0.333333 H2O [internal_Species] + 0.333333 ATP [internal_Species] => 0.333333 ADP [internal_Species] + 0.333333 H+ [internal_Species] + 0.333333 Phosphate [internal_Species] | several | - | - | -
Exchange for 6pgl_c_ecoli1 from single species ecoli1 to exchange compartment | 6-phospho-D-glucono-1,5-lactone [internal_Species] + EXCHG_ecoli1_6pgl_c_to_6pgl_PSEUDOMET_REV [exchg] => Exchange compartment metabolite 6pgl [exchange] + EXCHG_ecoli1_6pgl_c_to_6pgl_PSEUDOMET_FWD [exchg] | several | - | - | - Closed in the default model.
6pgl_c_to_6pgl_PSEUDOREAC2_FWD_ecoli1 | EXCHG_ecoli1_6pgl_c_to_6pgl_PSEUDOMET_FWD [exchg] + 0.333333 H2O [internal_Species] + 0.333333 ATP [internal_Species] => 0.333333 ADP [internal_Species] + 0.333333 H+ [internal_Species] + 0.333333 Phosphate [internal_Species] | several | - | - | -
Exchange for hisp_c_ecoli1 from single species ecoli1 to exchange compartment | L-Histidinolphosphate [internal_Species] + EXCHG_ecoli1_hisp_c_to_hisp_PSEUDOMET_REV [exchg] => Exchange compartment metabolite hisp [exchange] + EXCHG_ecoli1_hisp_c_to_hisp_PSEUDOMET_FWD [exchg] | several | - | - | - Closed in the default model.
hisp_c_to_hisp_PSEUDOREAC2_FWD_ecoli1 | EXCHG_ecoli1_hisp_c_to_hisp_PSEUDOMET_FWD [exchg] + 0.333333 H2O [internal_Species] + 0.333333 ATP [internal_Species] => 0.333333 ADP [internal_Species] + 0.333333 H+ [internal_Species] + 0.333333 Phosphate [internal_Species] | several | - | - | -
Exchange for thr__L_c_ecoli1 from single species ecoli1 to exchange compartment | L-Threonine [internal_Species] + EXCHG_ecoli1_thr__L_c_to_thr__L_PSEUDOMET_REV [exchg] => Exchange compartment metabolite thr__L [exchange] + EXCHG_ecoli1_thr__L_c_to_thr__L_PSEUDOMET_FWD [exchg] | several | - | - | - Closed in the default model.
thr__L_c_to_thr__L_PSEUDOREAC2_FWD_ecoli1 | EXCHG_ecoli1_thr__L_c_to_thr__L_PSEUDOMET_FWD [exchg] + 0.333333 H2O [internal_Species] + 0.333333 ATP [internal_Species] => 0.333333 ADP [internal_Species] + 0.333333 H+ [internal_Species] + 0.333333 Phosphate [internal_Species] | several | - | - | -
Exchange for 3mob_c_ecoli1 from single species ecoli1 to exchange compartment | 3-Methyl-2-oxobutanoate [internal_Species] + EXCHG_ecoli1_3mob_c_to_3mob_PSEUDOMET_REV [exchg] => Exchange compartment metabolite 3mob [exchange] + EXCHG_ecoli1_3mob_c_to_3mob_PSEUDOMET_FWD [exchg] | several | - | - | - Closed in the default model.
3mob_c_to_3mob_PSEUDOREAC2_FWD_ecoli1 | EXCHG_ecoli1_3mob_c_to_3mob_PSEUDOMET_FWD [exchg] + 0.333333 H2O [internal_Species] + 0.333333 ATP [internal_Species] => 0.333333 ADP [internal_Species] + 0.333333 H+ [internal_Species] + 0.333333 Phosphate [internal_Species] | several | - | - | -
Exchange for 5aop_c_ecoli1 from single species ecoli1 to exchange compartment | 5-Amino-4-oxopentanoate [internal_Species] + EXCHG_ecoli1_5aop_c_to_5aop_PSEUDOMET_REV [exchg] => Exchange compartment metabolite 5aop [exchange] + EXCHG_ecoli1_5aop_c_to_5aop_PSEUDOMET_FWD [exchg] | several | - | - | - Closed in the default model.
5aop_c_to_5aop_PSEUDOREAC2_FWD_ecoli1 | EXCHG_ecoli1_5aop_c_to_5aop_PSEUDOMET_FWD [exchg] + 0.333333 H2O [internal_Species] + 0.333333 ATP [internal_Species] => 0.333333 ADP [internal_Species] + 0.333333 H+ [internal_Species] + 0.333333 Phosphate [internal_Species] | several | - | - | -
Exchange for duri_c_ecoli1 from single species ecoli1 to exchange compartment | Deoxyuridine [internal_Species] + EXCHG_ecoli1_duri_c_to_duri_PSEUDOMET_REV [exchg] => Exchange compartment metabolite duri [exchange] + EXCHG_ecoli1_duri_c_to_duri_PSEUDOMET_FWD [exchg] | several | - | - | - Closed in the default model.
duri_c_to_duri_PSEUDOREAC2_FWD_ecoli1 | EXCHG_ecoli1_duri_c_to_duri_PSEUDOMET_FWD [exchg] + 0.333333 H2O [internal_Species] + 0.333333 ATP [internal_Species] => 0.333333 ADP [internal_Species] + 0.333333 H+ [internal_Species] + 0.333333 Phosphate [internal_Species] | several | - | - | -